# De Novo Triacylglycerol Biosynthesis TG(18:1(11Z)/16:0/20:1(11Z)) (SMP0021698, PW022573)

Organism: Homo sapiens
Category: Metabolite Pathway / Metabolic

## Summary
A triglyceride (TG, triacylglycerol, TAG, or triacylglyceride) is an ester derived from glycerol and three fatty acids. Triglycerides are the main constituents of body fat in humans and other animals, as well as vegetable fat. They are also present in the blood to enable the bidirectional transference of adipose fat and blood glucose from the liver, and are a major component of human skin oils. (Wikipedia) De novo biosynthesis of triglycerides is also known as the phosphatidic acid pathway, and it is mainly associated with the liver and adipose tissue. All membrane-localized enzymes are coloured dark green in the image. First, dihydroxyacetone phosphate (or glycerone phosphate) from glycolysis is used by the cytosolic enzyme glycerol-3-phosphate dehydrogenase [NAD(+)] to synthesize sn-glycerol 3-phosphate. Second, the mitochondrial outer membrane enzyme glycerol-3-phosphate acyltransferase esterifies an acyl-group to the sn-1 position of sn-glycerol 3-phosphate to form 1-acyl-sn-glycerol 3-phosphate (lysophosphatidic acid or LPA). The next three steps are localized to the endoplasmic reticulum membrane. The enzyme 1-acyl-sn-glycerol-3-phosphate acyltransferase converts LPA into phosphatidic acid (1,2-diacyl-sn-glycerol 3-phosphate) by esterifying an acyl-group to the sn-2 position of the glycerol backbone. Next, magnesium-dependent phosphatidate phosphatase catalyzes the conversion of phosphatidic acid into diacylglycerol. Last, the enzyme diacylglycerol O-acyltransferase synthesizes triacylglycerol from diacylglycerol and a fatty acyl-CoA.

## Reactions and transport
1. NADH + Dihydroxyacetone phosphate + Hydrogen Ion => NAD + Glycerol 3-phosphate; catalysed by Glycerol-3-phosphate dehydrogenase [NAD(+)], cytoplasmic (GPD1)
2. Glycerol 3-phosphate + cis-Vaccenoyl-CoA => Coenzyme A + LPA(18:1(11Z)/0:0); catalysed by Glycerol-3-phosphate acyltransferase 1, mitochondrial (GPAM)
3. Palmityl-CoA + LPA(18:1(11Z)/0:0) => Coenzyme A + PA(18:1(11Z)/16:0); catalysed by 1-acyl-sn-glycerol-3-phosphate acyltransferase alpha (AGPAT1)
4. Water + PA(18:1(11Z)/16:0) => DG(18:1(11Z)/16:0/0:0) + Phosphate; catalysed by Phosphatidate phosphatase LPIN1 (LPIN1)
5. DG(18:1(11Z)/16:0/0:0) + Gondoyl-CoA => Coenzyme A + TG(18:1(11Z)/16:0/20:1(11Z)); catalysed by Diacylglycerol O-acyltransferase 1 (DGAT1)

## Linked pathways
Glycolysis via Dihydroxyacetone phosphate

## Proteins
Glycerol-3-phosphate acyltransferase 1, mitochondrial (GPAM, Q9HCL2); Glycerol-3-phosphate dehydrogenase [NAD(+)], cytoplasmic (GPD1, P21695); 1-acyl-sn-glycerol-3-phosphate acyltransferase alpha (AGPAT1, Q99943); Diacylglycerol O-acyltransferase 1 (DGAT1, O75907); Phosphatidate phosphatase LPIN1 (LPIN1, Q14693)

## Metabolites
Coenzyme A; DG(18:1(11Z)/16:0/0:0); Dihydroxyacetone phosphate; Glycerol 3-phosphate; Gondoyl-CoA; Hydrogen Ion; LPA(18:1(11Z)/0:0); NAD; NADH; PA(18:1(11Z)/16:0); Palmityl-CoA; Phosphate; TG(18:1(11Z)/16:0/20:1(11Z)); Water; cis-Vaccenoyl-CoA

## References
PMID 18238778, PMID 21873652, PMID 16214399, PMID 8944226, PMID 24549054, PMID 7772607, PMID 14702039, PMID 17974005